Cardiolipin Biosynthesis CL(16:1(8Z)/16:0/18:2(9Z,12Z)/16:1(8Z)) (SMP0209275)

Organism: Homo sapiens
Category: Metabolite Pathway / Metabolic

Summary:
Cardiolipin (CL) is an important component of the inner mitochondrial membrane where it constitutes about 20% of the total lipid composition. It is essential for the optimal function of numerous enzymes that are involved in mitochondrial energy metabolism (Wikipedia). Cardiolipin biosynthesis occurs mainly in the mitochondria, but there also exists an alternative synthesis route for CDP-diacylglycerol that takes place in the endoplasmic reticulum. This second route may supplement this pathway. All membrane-localized enzymes are coloured dark green in the image. First, dihydroxyacetone phosphate (or glycerone phosphate) from glycolysis is used by the cytosolic enzyme glycerol-3-phosphate dehydrogenase [NAD(+)] to synthesize sn-glycerol 3-phosphate. Second, the mitochondrial outer membrane enzyme glycerol-3-phosphate acyltransferase esterifies an acyl-group to the sn-1 position of sn-glycerol 3-phosphate to form 1-acyl-sn-glycerol 3-phosphate (lysophosphatidic acid or LPA). Third, the enzyme 1-acyl-sn-glycerol-3-phosphate acyltransferase converts LPA into phosphatidic acid (PA or 1,2-diacyl-sn-glycerol 3-phosphate) by esterifying an acyl-group to the sn-2 position of the glycerol backbone. PA is then transferred to the inner mitochondrial membrane to continue cardiolipin synthesis. Fourth, magnesium-dependent phosphatidate cytidylyltransferase catalyzes the conversion of PA into CDP-diacylglycerol. Fifth, CDP-diacylglycerol--glycerol-3-phosphate 3-phosphatidyltransferase synthesizes phosphatidylglycerophosphate (PGP). Sixth, phosphatidylglycerophosphatase and protein-tyrosine phosphatase dephosphorylates PGP to form phosphatidylglycerol (PG). Last, cardiolipin synthase catalyzes the synthesis of cardiolipin by transferring a phosphatidyl group from a second CDP-diacylglycerol to PG. It requires a divalent metal cation cofactor.

References:
PMID 16678169, PMID 21173190, PMID 22409430, PMID 16460752, PMID 24549054, PMID 7772607, PMID 14702039, PMID 17974005